AGORA2 Enterococcus faecium 9830091 5: Alanine and aspartate metabolism
Organism: Enterococcus faecium 9830091 5
6 reactions and 8 genes.

reaction | equation | compartment | EC | gene rule | PMID
ALAR: Alanine Racemase | L-alanine <-> D-alanine | cytosol | 5.1.1.1 | 1157433.3.189.peg | -
ALAALA: D-alanine--D-alanine ligase (EC 6.3.2.4) | 2 D-alanine + ATP -> ADP + D-Alanyl-D-alanine + H+ + phosphate | cytosol | 6.3.2.4 | - | -
ARGSL: Argininosuccinate Lyase | N(omega)-(L-Arginino)succinate <-> L-arginine + Fumarate | cytosol | 4.3.2.1 | 1157433.3.1268_25.peg | -
ASNS1: Asparagine Synthase (Glutamine-Hydrolysing) | L-aspartate + ATP + L-glutamine + H2O -> AMP + L-asparagine + L-glutamate + H+ + Diphosphate | cytosol | 6.3.5.4 | 1157433.3.735_11.peg | -
r0127: L-Asparagine Amidohydrolase / Cyanoamino Acid Metabolism / Nitrogen Metabolism Ec:3.5.1.1 Ec:3.5.1.38 | L-asparagine + H2O -> L-aspartate + Ammonium | cytosol | 3.5.1.38 | 1157433.3.1433_15.peg | -
ASPTA: Aspartate Transaminase | 2-Oxoglutarate + L-aspartate <-> L-glutamate + Oxaloacetate | cytosol | 2.6.1.1 | 1157433.3.1972.peg or 1157433.3.2049.peg or 1157433.3.2194.peg or 1157433.3.2395.peg | -